Citric Acid Cycle in Helicobacter canadensis MIT 98 5491
Subsystem of EMBL GEMs Helicobacter canadensis MIT 98 5491, a genome-scale metabolic model of Helicobacter canadensis MIT 98 5491. It holds 5 reactions and 5 genes.
The model file names no subsystems; reactions are grouped by the subsystem or pathway that their identifiers have in BiGG, VMH, KEGG or MetaCyc, so a group may be only a fragment of its pathway.

reaction | equation | compartment | EC | gene rule | PMID
FUM: Fumarase | Fumarate + H2O <=> L-Malate | cytosol | 4.2.1.2 | WP_006655421.1 | -
MDH: Malate dehydrogenase | L-Malate + NAD+ <=> H+ + NADH + Oxaloacetate | cytosol | 1.1.1.37 | WP_006655691.1 | -
CS: Citrate synthase | Acetyl-CoA + H2O + Oxaloacetate => Citrate + CoA + H+ | cytosol | 2.3.3.3 | WP_006655757.1 | -
ACONT: Aconitase | Citrate <=> Isocitrate | cytosol | 4.2.1.3 | WP_006655707.1 | -
ICDHyr: Isocitrate dehydrogenase (NADP) | Isocitrate + NADP+ <=> 2-Oxoglutarate + CO2 + NADPH | cytosol | 1.1.1.42 | WP_006656184.1 | -